PHAs Metabolism in an organism or community that the file does not name
Subsystem of NT5076 (franciscozorrilla/melanie_screen_GEMs), a genome-scale metabolic model of an organism or community that the file does not name. It holds 4 reactions.
The model file names no subsystems; reactions are grouped by the subsystem or pathway that their identifiers have in BiGG, VMH, KEGG or MetaCyc, so a group may be only a fragment of its pathway.

1. 3 Hydroxyacyl ACPCoA Transacylase
   (R)-3-Hydroxytetradecanoyl-[acyl-carrier protein] + Coenzyme A <=> Acyl carrier protein + (R)-3-hydroxytetradecanoyl-coa  (cytosol)

2. 3 Hydroxyacyl ACPCoA Transacylase
   (R)-3-Hydroxyhexanoyl-[acyl-carrier protein] + Coenzyme A <=> Acyl carrier protein + (R)-Hydroxyhexanoyl-CoA  (cytosol)

3. 3R  3 Hydroxyacyl CoANADP oxidoreductase, EC 1.1.1.36
   3-Oxohexanoyl-CoA + H+ + Nicotinamide adenine dinucleotide phosphate - reduced <=> Nicotinamide adenine dinucleotide phosphate + (R)-Hydroxyhexanoyl-CoA  (cytosol)

4. 3R  3 Hydroxyacyl CoANADP oxidoreductase, EC 1.1.1.36
   3-Oxotetradecanoyl-CoA + H+ + Nicotinamide adenine dinucleotide phosphate - reduced <=> Nicotinamide adenine dinucleotide phosphate + (R)-3-hydroxytetradecanoyl-coa  (cytosol)